ec042 (PaulineGHG/aucomana): colanic acid (Escherichia coli K12) biosynthesis
Organism: an organism or community that the file does not name
7 reactions and 7 genes.

1. putative colanic biosynthesis UDP-glucose lipid carrier transferase
   UDP-α-D-glucose + di-trans,octa-cis-undecaprenyl phosphate -> UMP + α-D-Glc-PP-Und  (cytosol)
   Genes: EC042_2284

2. putative colanic acid biosynthesis glycosyl transferase
   α-D-Glc-PP-Und + GDP-β-L-fucose -> GDP + α-L-Fuc-(1->3)-α-D-Glc-PP-Und + H+  (cytosol)
   Genes: EC042_2287

3. putative colanic acid biosynthesis acetyltransferase
   acetyl-CoA + α-L-Fuc-(1->3)-α-D-Glc-PP-Und -> 2/3-O-Ac-α-L-Fuc-(1→3)-α-D-Glc-PP-Und + coenzyme A  (cytosol)
   Genes: EC042_2291

4. putative colanic acid biosynthesis glycosyl transferase
   GDP-β-L-fucose + 2/3-O-Ac-α-L-Fuc-(1→3)-α-D-Glc-PP-Und -> α-L-Fuc-(1→4)-2/3-O-Ac-α-L-Fuc-(1→3)-α-D-Glc-PP-Und + GDP + H+  (cytosol)
   Genes: EC042_2292

5. RXN0-7344
   UDP-α-D-galactose + α-L-Fuc-(1→4)-2/3-O-Ac-α-L-Fuc-(1→3)-α-D-Glc-PP-Und -> α-D-Gal-(1→3)-α-L-Fuc-(1→4)-2/3-O-Ac-α-L-Fuc-(1->3)-α-D-Glc-PP-Und + UDP + H+  (cytosol)
   Genes: EC042_2294

6. RXN0-7345
   acetyl-CoA + α-D-Gal-(1→3)-α-L-Fuc-(1→4)-2/3-O-Ac-α-L-Fuc-(1->3)-α-D-Glc-PP-Und -> 2-O-Ac-α-D-Gal-(1→3)-α-L-Fuc-(1→4)-2/3-O-Ac-α-L-Fuc-(1→3)-α-D-Glc-PP-Und + coenzyme A  (cytosol)
   Genes: EC042_2295

7. putative flippase (Putative export protein)
   4,6-pyr-α-D-Gal-(1→4)-β-D-GlcA-(1→3)-2-O-Ac-α-D-Gal-(1→3)-α-L-Fuc-(1→4)-3-O-Ac-α-L-Fuc-(1→3)-α-D-Glc-PP-Und [cytosol] + H+ [extracellular] -> 4,6-pyr-α-D-Gal-(1→4)-β-D-GlcA-(1→3)-2-O-Ac-α-D-Gal-(1→3)-α-L-Fuc-(1→4)-3-O-Ac-α-L-Fuc-(1→3)-α-D-Glc-PP-Und [extracellular] + H+ [cytosol]
   Genes: EC042_2283